# ABC transporters - Haemophilus influenzae 86-028NP (nontypeable)
KEGG pathway hit02010
Organism: Haemophilus influenzae 86-028NP (nontypeable) (Prokaryotes > Bacteria > other Gammaproteobacteria > Haemophilus)
The steps and any description are KEGG's general ones. This genome's genes are matched to them by orthology.
Class: Environmental Information Processing > Membrane transport

Interactions and regulation (reference wiring, genes placed by orthology)
  Key: -> activation, -| inhibition, => induced expression, =| repressed expression, --- binding, -+- dissociation, ..> indirect effect, -/- lost interaction, ... state change.
  Orthophosphate is linked to the complex of pstB + pstA + pstC + pstS (relation type not given)
  4-Amino-5-hydroxymethyl-2-methylpyrimidine/N-Formyl-4-amino-5-aminomethyl-2-methylpyrimidine is linked to the complex of NTHI0473 [thiZ] + NTHI0474 [thiX] + NTHI0475 [thiY] (relation type not given)
  L-Arginine is linked to the complex of artP + artQ + artM + artI (relation type not given)
  Spermidine/Putrescine is linked to the complex of potA + potB + potC + potD2/potD1 (relation type not given)
  Thiamine is linked to the complex of thiQ + thiP + tbpA (relation type not given)
  Fe3+ is linked to the complex of hitC + hitB + hitA (relation type not given)
  Molybdate is linked to the complex of modC + modB + modA (relation type not given)
  L-Cystine is linked to the complex of NTHI1241 [tcyC] + NTHI1242 [tcyB] + NTHI1243 [tcyA] (relation type not given)
  Lipoprotein is linked to the complex of lolD + lolC/lolE (relation type not given)
  Lipopolysaccharide is linked to the complex of NTHI1316 [lptB] + NTHI2011 [lptG] + NTHI2012 [lptF] (relation type not given)
  Heme is linked to the complex of ccmA + ccmB + ccmC (relation type not given)
  D-Methionine is linked to the complex of metN + metI + metQ (relation type not given)
  Oligopeptide is linked to the complex of oppF + oppD + oppC + oppB + oppA (relation type not given)
  Dipeptide/Heme/5-Aminolevulinate is linked to the complex of dppF + dppD + dppC + dppB + hbpA (relation type not given)
  Phospholipid is linked to the complex of NTHI1250 [mlaF] + NTHI1249 [mlaE] + NTHI1247 [mlaC] + NTHI1248 [mlaD] + NTHI1246 [mlaB] (relation type not given)
  Zinc cation is linked to the complex of znuC + znuB + znuA (relation type not given)
  Fe2+/Manganese is linked to the complex of hfeB + hfeD + hfeC + hfeA (relation type not given)
  Methyl beta-D-galactoside is linked to the complex of mglA + mglC + mglB (relation type not given)
  AI-2/D-Ribose/D-Xylose is linked to the complex of rbsA + rbsC + rbsB (relation type not given)
  Cobalt ion is linked to the complex of NTHI1421 [cbiQ] + cbiM + cbiO (relation type not given)
  Nickel is linked to the complex of NTHI1421 [cbiQ] + cbiM + cbiO + NTHI1418 [cbiK] (relation type not given)

Genes
  NTHI0475: putative ABC-type nitrate/sulfonate/bicarbonate transport systems, periplasmic component [K15598]
  NTHI0474: putative ABC-type nitrate/sulfonate/bicarbonate transport system, permease component [K15599]
  NTHI0473: putative ABC-type nitrate/sulfonate/bicarbonate transport system, ATPase component [K15600]
  modA (NTHI2000): molybdate-binding periplasmic protein [K02020]
  modB (NTHI1999): molybdenum transport system permease protein [K02018]
  modC (NTHI1998): molybdenum import ATP-binding protein [K02017; EC 7.3.2.5]
  hitA (NTHI0177): iron-utilization periplasmic protein hFbpA [K02012]
  hitB (NTHI0179): iron(III)-transport system permease protein hFbpB [K02011]
  hitC (NTHI0180): iron-utilization ATP-binding protein hFbpC [K02010; EC 7.2.2.7]
  tbpA (NTHI1185): thiamine-binding periplasmic protein [K02064]
  thiP (NTHI1186): thiamine transport system permease protein [K02063]
  thiQ (NTHI1187): thiamine transport ATP-binding protein [K02062; EC 7.6.2.15]
  potD2 (NTHI0626): spermidine/putrescine-binding periplasmic protein 2 precursor [K11069]
  potD1 (NTHI1823): spermidine/putrescine-binding periplasmic protein 1 precursor [K11069]
  potC (NTHI1822): spermidine/putrescine transport system permease protein [K11070]
  potB (NTHI1821): spermidine/putrescine transport system permease protein [K11071]
  potA (NTHI1820): spermidine/putrescine transport ATP-binding protein [K11072; EC 7.6.2.11]
  NTHI1247: conserved ABC-type transport system protein [K07323]
  NTHI1248: conserved ABC-type transport system protein, periplasmic component [K02067]
  NTHI1249: conserved ABC-type transport system protein, permease component [K02066]
  NTHI1246: predicted NTP binding protein, contains STAS domain [K07122]
  NTHI1250: conserved ABC-type transport system protein, ATPase component [K02065]
  rbsB (NTHI0632): Ribose-binding periplasmic protein [K10439]
  rbsC (NTHI0631): Ribose transport system permease protein [K10440]
  rbsA (NTHI0630): Ribose transport ATP-binding protein [K10441; EC 7.5.2.7]
  rbsD (NTHI0629): Ribose transport permease protein [K06726; EC 5.4.99.62]
  mglB (NTHI0987): D-galactose-binding periplasmic protein precursor [K10540]
  mglC (NTHI0989): galactoside transport system permease protein MglC [K10541]
  mglA (NTHI0988): galactoside transport ATP-binding protein MglA [K10542; EC 7.5.2.11]
  pstS (NTHI1774): phosphate-binding periplasmic protein precursor PstS [K02040]
  pstC (NTHI1775): phosphate transport system permease protein PstC [K02037]
  pstA (NTHI1776): phosphate transport system permease protein PstA [K02038]
  pstB (NTHI1777): phosphate import ATP-binding protein PstB [K02036; EC 7.3.2.1]
  artI (NTHI1347): arginine-binding periplasmic protein [K09997]
  artM (NTHI1345): arginine transport system permease protein [K09998]
  artQ (NTHI1346): arginine transport system permease protein [K09999]
  artP (NTHI1348): arginine transport ATP-binding protein [K10000; EC 7.4.2.1]
  NTHI1243: probable amino-acid ABC transporter binding protein [K02424]
  NTHI1242: probable amino-acid ABC transporter permease protein [K10009]
  NTHI1241: probable amino-acid ABC transporter ATP-binding protein [K10010; EC 7.4.2.1]
  metQ (NTHI0877): probable D-methionine-binding lipoprotein MetQ [K02073]
  metI (NTHI0878): probable D-methionine transport system permease protein [K02072]
  metN (NTHI0879): probable D-methionine transport ATP-binding protein [K02071]
  oppA (NTHI1292): periplasmic oligopeptide-binding protein [K15580]
  oppB (NTHI1289): oligopeptide transport system permease protein [K15581]
  oppC (NTHI1288): oligopeptide transport system permease protein [K15582]
  oppD (NTHI1287): oligopeptide transport ATP-binding protein [K15583]
  oppF (NTHI1286): oligopeptide transport ATP-binding protein [K10823]
  hbpA (NTHI1021): heme-binding protein A [K12368]
  dppB (NTHI1357): dipeptide transport system permease protein [K12369]
  dppC (NTHI1355): dipeptide transport system permease protein [K12370]
  dppD (NTHI1354): dipeptide transport ATP-binding protein [K12371]
  dppF (NTHI1353): dipeptide transport ATP-binding protein [K12372]
  sapA (NTHI1401): ABC-type transport system, periplasmic component, involved in antimicrobial peptide resistance [K19226]
  sapB (NTHI1400): ABC-type transport system, permease protein, involved in antimicrobial peptide resistance [K19227]
  sapC (NTHI1399): ABC-type transport system, permease protein, involved in antimicrobial peptide resistance [K19228]
  sapD (NTHI1398): ABC-type transport system, ATP binding component, involved in antimicrobial peptide resistance [K19229]
  sapF (NTHI1397): ABC-type transport system, ATPase component, involved in antimicrobial peptide resistance [K19230]
  znuA (NTHI0208): high-affinity zinc uptake system protein ZnuA [K09815]
  znuB (NTHI0529): high-affinity zinc uptake system membrane protein ZnuB [K09816]
  znuC (NTHI0531): high-affinity zinc uptake system ATP-binding protein ZnuC [K09817; EC 7.2.2.20]
  hfeA (NTHI0481): putative periplasmic chelated iron binding protein [K11604]
  hfeC (NTHI0478): putative ABC-type chelated iron transport system, permease component [K11605]
  hfeD (NTHI0477): putative ABC-type chelated iron transport system, permease component [K11606]
  hfeB (NTHI0479): putative ABC-type chelated iron transport system, ATPase component [K11607]
  cbiM (NTHI1420): predicted ABC-type cobalt transport system, permease component [K02007]
  NTHI1421: predicted cobalt transport protein [K02008]
  cbiO (NTHI1422): predicted ABC-type cobalt transport system, ATPase component [K02006]
  NTHI1418: putative ABC-type Co2+ transport system, periplasmic component [K10094]
  NTHI1419: conserved hypothetical protein [K16915]
  lolC (NTHI1578): lipoprotein releasing system transmembrane protein [K09808]
  lolE (NTHI1586): ABC-type transport system, involved in lipoprotein release, permease component [K09808]
  lolD (NTHI1585): lipoprotein releasing system ATP-binding protein LolD [K09810; EC 7.6.2.-]
  ccmD (NTHI1256): heme exporter protein D [K02196]
  ccmC (NTHI1255): heme exporter protein C [K02195]
  ccmB (NTHI1254): heme exporter protein B [K02194]
  ccmA (NTHI1253): heme exporter protein A [K02193; EC 7.6.2.5]
  NTHI2012: predicted permease [K07091]
  NTHI2011: predicted permease [K11720]
  NTHI1316: probable ABC transporter ATP-binding protein [K06861; EC 7.5.2.5]
  ftsX (NTHI0931): cell division protein FtsX [K09811]
  ftsE (NTHI0930): cell division ATP-binding protein FtsE [K09812]
  msbA (NTHI0072): lipid A export ATP-binding protein MsbA [K11085; EC 7.5.2.6]
  NTHI1212: conserved hypothetical ABC transporter ATP-binding protein [K18893]
  cydC (NTHI1325): transport ATP-binding protein CydC [K16012]
  cydD (NTHI1326): transport ATP-binding protein CydD [K16013]
  NTHI0044: conserved hypothetical ABC transporter ATP-binding protein [K02471]
